Lysine degradation in an organism or community that the file does not name
Subsystem of 1496.3128.PATRIC.KEGGprot.bhi (csbl/cdifficile_diet_interactions), a genome-scale metabolic model of an organism or community that the file does not name. It holds 4 reactions and 4 genes.
The model file names no subsystems; reactions are grouped by the subsystem or pathway that their identifiers have in BiGG, VMH, KEGG or MetaCyc, so a group may be only a fragment of its pathway.
The model names genes by KEGG entries, such as cdc:CD196_2519. These are probably homologs, not this organism's own genes.

1. Butanoyl-CoA:acetoacetate CoA-transferase (rxn00994_c), EC 2.8.3.9
   Acetoacetate + Butyryl-CoA <-> Acetoacetyl-CoA + Butyrate  (cytosol)
   Genes: cdc:CD196_2519 or cdc:CD196_2518

2. 2,5-Diaminohexanoate:NAD+ oxidoreductase (deaminating) (rxn03204_c), EC 1.4.1.12
   2,5-Diaminohexanoate + H2O + NAD <-> 2-Amino-5-oxohexanoate + NADH + NH3 + H+  (cytosol)
   Genes: cdc:CD196_0399

3. 2,5-Diaminohexanoate:NADP+ oxidoreductase (deaminating) (rxn03205_c), EC 1.4.1.12
   H2O + NADP + 2,5-Diaminohexanoate <-> NADPH + NH3 + H+ + 2-Amino-5-oxohexanoate  (cytosol)
   Genes: cdc:CD196_0399

4. L-Lysine 2,3-aminomutase (rxn00321_c), EC 5.4.3.2
   L-Lysine <-> L-beta-Lysine  (cytosol)
   Genes: tli:Tlie_1391

Genes: cdc:CD196_2519, cdc:CD196_2518, cdc:CD196_0399, tli:Tlie_1391